# Cardiolipin Biosynthesis CL(18:2(9Z,12Z)/18:1(9Z)/20:3(11Z,14Z,17Z)/16:1(9Z)) (SMP0295261, PW300904)

Organism: Mus musculus
Category: Metabolite Pathway / Metabolic
Propagated by homology from PW219191

## Description
Cardiolipin (CL) is an important component of the inner mitochondrial membrane where it constitutes about 20% of the total lipid composition. It is essential for the optimal function of numerous enzymes that are involved in mitochondrial energy metabolism (Wikipedia). Cardiolipin biosynthesis occurs mainly in the mitochondria, but there also exists an alternative synthesis route for CDP-diacylglycerol that takes place in the endoplasmic reticulum. This second route may supplement this pathway. All membrane-localized enzymes are coloured dark green in the image. First, dihydroxyacetone phosphate (or glycerone phosphate) from glycolysis is used by the cytosolic enzyme glycerol-3-phosphate dehydrogenase [NAD(+)] to synthesize sn-glycerol 3-phosphate. Second, the mitochondrial outer membrane enzyme glycerol-3-phosphate acyltransferase esterifies an acyl-group to the sn-1 position of sn-glycerol 3-phosphate to form 1-acyl-sn-glycerol 3-phosphate (lysophosphatidic acid or LPA). Third, the enzyme 1-acyl-sn-glycerol-3-phosphate acyltransferase converts LPA into phosphatidic acid (PA or 1,2-diacyl-sn-glycerol 3-phosphate) by esterifying an acyl-group to the sn-2 position of the glycerol backbone. PA is then transferred to the inner mitochondrial membrane to continue cardiolipin synthesis. Fourth, magnesium-dependent phosphatidate cytidylyltransferase catalyzes the conversion of PA into CDP-diacylglycerol. Fifth, CDP-diacylglycerol--glycerol-3-phosphate 3-phosphatidyltransferase synthesizes phosphatidylglycerophosphate (PGP). Sixth, phosphatidylglycerophosphatase and protein-tyrosine phosphatase dephosphorylates PGP to form phosphatidylglycerol (PG). Last, cardiolipin synthase catalyzes the synthesis of cardiolipin by transferring a phosphatidyl group from a second CDP-diacylglycerol to PG. It requires a divalent metal cation cofactor.

## Reactions among these elements
1. Dihydroxyacetone phosphate + NADH => Glycerol 3-phosphate + NAD; catalysed by Glycerol-3-phosphate dehydrogenase [NAD(+)], cytoplasmic (Gpd1)
2. Linoleoyl-CoA + Glycerol 3-phosphate => Coenzyme A + LysoPA(18:2(9Z,12Z)/0:0); catalysed by Glycerol-3-phosphate acyltransferase (Gpam), glycerol-3-phosphate acyltransferase
3. LysoPA(18:2(9Z,12Z)/0:0) + Oleoyl-CoA => PA(18:2(9Z,12Z)/18:1(9Z)) + Coenzyme A; catalysed by 1-Acyl-sn-glycerol-3-phosphate acyltransferase epsilon (Agpat5)
4. Cytidine triphosphate + PA(18:2(9Z,12Z)/18:1(9Z)) => Pyrophosphate + CDP-DG(18:2(9Z,12Z)/18:1(9Z)); catalysed by Phosphatidate cytidylyltransferase 2 (Cds2)
5. CDP-DG(18:2(9Z,12Z)/18:1(9Z)) + Glycerol 3-phosphate => PGP(18:2(9Z,12Z)/18:1(9Z)) + Cytidine monophosphate; catalysed by CDP-diacylglycerol--glycerol-3-phosphate 3-phosphatidyltransferase, mitochondrial (Pgs1)

## Proteins
Glycerol-3-phosphate dehydrogenase [NAD(+)], cytoplasmic (Gpd1, P13707); Glycerol-3-phosphate dehydrogenase [NAD(+)], cytoplasmic (Gpd1, Q5DTS5); 1-Acyl-sn-glycerol-3-phosphate acyltransferase epsilon (Agpat5, Q9D1E8); 1-acyl-sn-glycerol-3-phosphate acyltransferase epsilon (Agpat5, Q8CGN6); Phosphatidate cytidylyltransferase 2 (Cds2, Q99L43); Phosphatidate cytidylyltransferase 2 (Cds2, Q6NSU1); CDP-diacylglycerol--glycerol-3-phosphate 3-phosphatidyltransferase, mitochondrial (Pgs1, Q8BHF7); CDP-diacylglycerol--glycerol-3-phosphate 3-phosphatidyltransferase, mitochondrial (Pgs1, Q8R4R7); Phosphatidylglycerophosphatase and protein-tyrosine phosphatase 1 (Ptpmt1, Q66GT5); Phosphatidylglycerophosphatase and protein-tyrosine phosphatase 1 (Ptpmt1, Q9D622); Glycerol-3-phosphate acyltransferase; Cardiolipin synthase

## Genes in the diagram
Gpam, Crls1

## Metabolites
CDP-DG(18:2(9Z,12Z)/18:1(9Z)); Coenzyme A; Cytidine monophosphate; Cytidine triphosphate; Dihydroxyacetone phosphate; Glycerol 3-phosphate; Hydrogen Ion; Linoleoyl-CoA; LysoPA(18:2(9Z,12Z)/0:0); NAD; NADH; Oleoyl-CoA; PA(18:2(9Z,12Z)/18:1(9Z)); PG(16:0/16:0); PGP(18:2(9Z,12Z)/18:1(9Z)); Phosphate; Pyrophosphate; Water

## References
PMID 3027100, PMID 3755721, PMID 3015943, PMID 1721057, PMID 16682971, PMID 16141072